A1 (SystemsBioinformatics/pub-data): map00053
Organism: an organism or community that the file does not name
3 reactions and 4 genes.

- UDPglucose + 2 Nicotinamide adenine dinucleotide + H2O -> UDP-D-glucuronate + 2 Nicotinamide adenine dinucleotide - reduced + 3 H+ in the cytosol. UDPglucose 6-dehydrogenase (EC 1.1.1.22), encoded by BP3728.
- L-Ribulose 5-phosphate <-> D-Xylulose 5-phosphate in the cytosol. L-ribulose-phosphate 4-epimerase (EC 5.1.3.4), encoded by (BP2662) or (BP1167).
- 5-Dehydro-4-deoxy-D-glucarate -> Pyruvate + 2-Hydroxy-3-oxopropanoate in the cytosol. 5-dehydro-4-deoxyglucarate aldolase (EC 4.1.2.20), encoded by BP2774.